One subsystem of Path2Models BMID000000141132, a genome-scale metabolic model of Acidithiobacillus ferrivorans SS3: 39 reactions and 66 genes.
The model assigns no subsystems; reactions are grouped by the KEGG pathway of their KEGG reaction, so a group may be only a fragment of its pathway. Arrows are two-way because the pipeline did not curate directions.

reaction | equation | compartment | EC | gene rule | PMID
D-fructose-1,6-bisphosphate D-glyceraldehyde-3-phosphate-lyase (glycerone-phosphate-forming) | D-fructofuranose 1,6-bisphosphate(4-) <-> D-glyceraldehyde 3-phosphate + glycerone phosphate | intracellular | 4.1.2.13 | Acife_0184 or Acife_0795 or Acife_2018 or Acife_3131 or MetaCyc_GH39_187_MONOMER | -
D-glyceraldehyde-3-phosphate:NAD+ oxidoreductase (phosphorylating) | H(+) + NADH(2-) + 3-phosphonato-D-glyceroyl phosphate(4-) <-> D-glyceraldehyde 3-phosphate + NAD(+) + phosphate | intracellular | 1.2.1.12, 1.2.1.13, 1.2.1.59 | Acife_0187 or MetaCyc_GH39_190_MONOMER | -
D-glyceraldehyde-3-phosphate aldose-ketose-isomerase | glycerone phosphate <-> D-glyceraldehyde 3-phosphate | intracellular | 5.3.1.1 | Acife_2556 or MetaCyc_GH39_2596_MONOMER | -
D-glyceraldehyde-3-phosphate:NADP+ oxidoreductase (phosphorylating) | H(+) + 3-phosphonato-D-glyceroyl phosphate(4-) + NADPH <-> NADP(+) + D-glyceraldehyde 3-phosphate + phosphate | intracellular | 1.2.1.13, 1.2.1.59 | Acife_0187 or MetaCyc_GH39_190_MONOMER | -
Ethanol:NADP+ oxidoreductase | H(+) + NADPH + acetaldehyde <-> ethanol + NADP(+) | intracellular | 1.1.1.1, 1.1.1.184, 1.1.1.191, 1.1.1.2, 1.1.1.21, 1.1.1.215, 1.1.1.263, 1.1.1.265, 1.1.1.283, 1.1.1.71, 1.1.1.72, 1.1.1.79, 1.1.1.91 | Acife_0708 or Acife_2295 | -
ethanol:NAD+ oxidoreductase | H(+) + NADH(2-) + acetaldehyde <-> ethanol + NAD(+) | intracellular | 1.1.1.1, 1.1.1.6, 1.1.1.71, 1.1.1.78 | Acife_0708 or Acife_2295 | -
ethanol:cytochrome c oxidoreductase | 2 H(+) + 2 ferrocytochrome c + acetaldehyde <-> 2 ferricytochrome c + ethanol | intracellular | 1.1.2.8 | Acife_0708 or Acife_2295 | -
ethanol:cytochrome c oxidoreductase | 2 H(+) + 2 a reduced cytochrome cL + acetaldehyde <-> ethanol + 2 Cytochrome cL | intracellular | 1.1.2.7 | Acife_0708 or Acife_2295 | -
enzyme N6-(dihydrolipoyl)lysine:NAD+ oxidoreductase | H(+) + NADH(2-) + Enzyme N6-(lipoyl)lysine <-> dihydrolipoylprotein + NAD(+) | intracellular | 1.8.1.4 | Acife_1430 or Acife_1801 or Acife_3080 or Acife_0799 or Acife_0800 or Acife_0801 or Acife_3081 or Acife_3082 | -
acetyl-CoA:enzyme N6-(dihydrolipoyl)lysine S-acetyltransferase | dihydrolipoylprotein + acetyl-CoA(4-) <-> CoA + [Dihydrolipoyllysine-residue acetyltransferase] S-acetyldihydrolipoyllysine | intracellular | 2.3.1.12 | Acife_0799 or Acife_0800 or Acife_0801 or Acife_1430 or Acife_1801 or Acife_3080 or Acife_3081 or Acife_3082 | -
R03270 | H(+) + [Dihydrolipoyllysine-residue acetyltransferase] S-acetyldihydrolipoyllysine + Thiamine diphosphate <-> 2-Hydroxyethyl-ThPP + Enzyme N6-(lipoyl)lysine | intracellular | 1.2.4.1 | Acife_0800 or Acife_0801 or Acife_3081 or Acife_3082 or Acife_0799 or Acife_1430 or Acife_1801 or Acife_3080 | -
pyruvate:thiamin diphosphate acetaldehydetransferase (decarboxylating) | H(+) + H(+) + pyruvate + Thiamine diphosphate <-> CO(2) + 2-Hydroxyethyl-ThPP | intracellular | 1.2.4.1, 2.2.1.6, 4.1.1.1 | Acife_0800 or Acife_0801 or Acife_3081 or Acife_3082 or Acife_2152 or Acife_2153 or Acife_0799 or Acife_1430 or Acife_1801 or Acife_3080 or MetaCyc_GH39_3133_MONOMER | -
pyruvate:ferredoxin 2-oxidoreductase (CoA-acetylating) | H(+) + CO(2) + reduced ferredoxin + acetyl-CoA(4-) <-> CoA + oxidized ferredoxin + pyruvate | intracellular | 1.2.7.-, 1.2.7.1 | Acife_0799 or Acife_0800 or Acife_0801 or Acife_1430 or Acife_1801 or Acife_3080 or Acife_3081 or Acife_3082 | -
ATP:pyruvate 2-O-phosphotransferase | pyruvate + ATP <-> H(+) + ADP + phosphoenolpyruvate | intracellular | 2.7.1.40 | Acife_0185 or Acife_0794 or Acife_2148 or Acife_1511 or Acife_2009 or MetaCyc_GH39_188_MONOMER or MetaCyc_GH39_802_MONOMER or MetaCyc_GH39_2049_MONOMER or MetaCyc_GH39_2178_MONOMER | -
2-phospho-D-glycerate hydro-lyase (phosphoenolpyruvate-forming) | H2O + phosphoenolpyruvate <-> 2-phospho-D-glycerate | intracellular | 4.2.1.11 | Acife_0793 or Acife_1359 or MetaCyc_GH39_801_MONOMER or MetaCyc_GH39_1374_MONOMER | -
2-Phospho-D-glycerate 2,3-phosphomutase | 3-phospho-D-glycerate <-> 2-phospho-D-glycerate | intracellular | 5.4.2.1, 5.4.2.4 | Acife_0783 or Acife_0964 or Acife_1005 or Acife_2010 or Acife_2889 or MetaCyc_GH39_791_MONOMER or MetaCyc_GH39_971_MONOMER or MetaCyc_GH39_2040_MONOMER or MetaCyc_GH39_2940_MONOMER | -
ATP:oxaloacetate carboxy-lyase (transphosphorylating;phosphoenolpyruvate-forming) | CO(2) + ADP + phosphoenolpyruvate <-> ATP + oxaloacetate | intracellular | 4.1.1.49 | Acife_1420 or MetaCyc_GH39_1442_MONOMER | -
GTP:oxaloacetate carboxy-lyase (adding GTP;phosphoenolpyruvate-forming) | H(+) + oxaloacetate + GTP <-> CO(2) + GDP(2-) + phosphoenolpyruvate | intracellular | 4.1.1.32 | Acife_1420 or MetaCyc_GH39_1442_MONOMER | -
ITP:oxaloacetate carboxy-lyase (adding ITP; phosphoenolpyruvate-forming) | H(+) + CO(2) + phosphoenolpyruvate + IDP <-> ITP(3-) + oxaloacetate | intracellular | 4.1.1.32, 4.1.1.49 | Acife_1420 | -
(S)-Lactate:NAD+ oxidoreductase | H(+) + NADH(2-) + pyruvate <-> (S)-lactate + NAD(+) | intracellular | 1.1.1.27 | - | -
Acetaldehyde:NAD+ oxidoreductase | H2O + acetaldehyde + NAD(+) <-> 2 H(+) + NADH(2-) + acetate | intracellular | 1.17.1.4, 1.2.1.18, 1.2.1.19, 1.2.1.21, 1.2.1.22, 1.2.1.24, 1.2.1.28, 1.2.1.3, 1.2.1.31, 1.2.1.32, 1.2.1.36, 1.2.1.39, 1.2.1.41, 1.2.1.46, 1.2.1.47, 1.2.1.48, 1.2.1.5, 1.2.1.69, 1.2.1.8, 1.5.1.12 | MetaCyc_GH39_1698_MONOMER | -
Acetate:CoA ligase (AMP-forming) | diphosphate(3-) + AMP + acetyl-CoA(4-) <-> CoA + acetate + ATP | intracellular | 6.2.1.1 | Acife_1707 or MetaCyc_GH39_1733_MONOMER | -
Acetate:CoA ligase (ADP-forming) | CoA + acetate + ATP <-> acetyl-CoA(4-) + ADP + phosphate | intracellular | 6.2.1.13 | Acife_1707 | -
ATP:D-fructose-6-phosphate 1-phosphotransferase | H(+) + D-fructofuranose 1,6-bisphosphate(4-) + ADP <-> ATP + beta-D-fructofuranose 6-phosphate(2-) | intracellular | 2.7.1.11 | Acife_2015 or Acife_0189 or Acife_2855 or MetaCyc_GH39_2045_MONOMER | -
D-Fructose-1,6-bisphosphate 1-phosphohydrolase | H2O + D-fructofuranose 1,6-bisphosphate(4-) <-> beta-D-fructofuranose 6-phosphate(2-) + phosphate | intracellular | 3.1.3.11 | Acife_0189 or Acife_2855 or Acife_2015 or MetaCyc_GH39_192_MONOMER or MetaCyc_GH39_2906_MONOMER | -
alpha-D-Glucose 6-phosphate ketol-isomerase | beta-D-fructofuranose 6-phosphate(2-) <-> alpha-D-glucose 6-phosphate(2-) | intracellular | 5.3.1.9 | Acife_0223 or MetaCyc_GH39_226_MONOMER or MetaCyc_GH39_792_MONOMER | -
alpha-D-Glucose 1-phosphate 1,6-phosphomutase | alpha-D-glucose 6-phosphate(2-) <-> alpha-D-glucose 1-phosphate(2-) | intracellular | 5.4.2.10, 5.4.2.2, 5.4.2.5, 5.4.2.6, 5.4.2.8 | Acife_1053 or MetaCyc_GH39_1062_MONOMER or MetaCyc_GH39_1843_MONOMER | -
alpha-D-Glucose 6-phosphate ketol-isomerase | alpha-D-glucose 6-phosphate(2-) <-> beta-D-glucose 6-phosphate(2-) | intracellular | 5.1.3.15, 5.3.1.9 | Acife_0223 | -
D-glucose-6-phosphate aldose-ketose-isomerase | beta-D-fructofuranose 6-phosphate(2-) <-> beta-D-glucose 6-phosphate(2-) | intracellular | 5.3.1.9 | Acife_0223 or MetaCyc_GH39_226_MONOMER or MetaCyc_GH39_792_MONOMER | -
ATP:beta-D-glucose 6-phosphotransferase | H(+) + beta-D-glucose 6-phosphate(2-) + ADP <-> beta-D-glucose + ATP | intracellular | 2.7.1.1, 2.7.1.2 | Acife_0310 | -
Polyphosphate:D-glucose 6-phosphotransferase | beta-D-glucose + an oligophosphate <-> an oligophosphate + beta-D-glucose 6-phosphate(2-) | intracellular | 2.7.1.63 | Acife_0310 | -
Polyphosphate:D-glucose 6-phosphotransferase | an oligophosphate + alpha-D-glucose <-> an oligophosphate + alpha-D-glucose 6-phosphate(2-) | intracellular | 2.7.1.63 | Acife_0310 | -
ATP:alpha-D-glucose 6-phosphotransferase | H(+) + alpha-D-glucose 6-phosphate(2-) + ADP <-> ATP + alpha-D-glucose | intracellular | 2.7.1.1, 2.7.1.2 | Acife_0310 | -
alpha-D-Glucose 6-phosphate phosphohydrolase | H2O + alpha-D-glucose 6-phosphate(2-) <-> phosphate + alpha-D-glucose | intracellular | 3.1.3.9 | Acife_0310 | -
ADP:D-glucose 6-phosphotransferase | H(+) + AMP + alpha-D-glucose 6-phosphate(2-) <-> ADP + alpha-D-glucose | intracellular | 2.7.1.147 | Acife_0310 | -
D-glucose 1-epimerase | beta-D-glucose <-> alpha-D-glucose | intracellular | 5.1.3.3 | - | -
ADP:D-glucose 6-phosphotransferase | H(+) + AMP + beta-D-glucose 6-phosphate(2-) <-> beta-D-glucose + ADP | intracellular | 2.7.1.147 | Acife_0310 | -
ADP:D-fructose-6-phosphate 1-phosphotransferase | H(+) + AMP + D-fructofuranose 1,6-bisphosphate(4-) <-> ADP + beta-D-fructofuranose 6-phosphate(2-) | intracellular | 2.7.1.146 | Acife_0189 or Acife_2015 or Acife_2855 | -
ATP:3-phospho-D-glycerate 1-phosphotransferase | 3-phosphonato-D-glyceroyl phosphate(4-) + ADP <-> 3-phospho-D-glycerate + ATP | intracellular | 2.7.2.3 | Acife_0186 or Acife_0804 or MetaCyc_GH39_189_MONOMER or MetaCyc_GH39_812_MONOMER | -

Genes: Acife_0184, Acife_0795, Acife_2018, Acife_3131, MetaCyc_GH39_187_MONOMER, Acife_0708, Acife_2295, Acife_0800, Acife_0801, Acife_3081, Acife_3082, Acife_2152, Acife_2153, Acife_0799, Acife_1430, Acife_1801, Acife_3080, MetaCyc_GH39_3133_MONOMER, Acife_0185, Acife_0794, Acife_2148, Acife_1511, Acife_2009, MetaCyc_GH39_188_MONOMER, MetaCyc_GH39_802_MONOMER, MetaCyc_GH39_2049_MONOMER, MetaCyc_GH39_2178_MONOMER, Acife_0793, Acife_1359, MetaCyc_GH39_801_MONOMER, MetaCyc_GH39_1374_MONOMER, Acife_0783, Acife_0964, Acife_1005, Acife_2010, Acife_2889, MetaCyc_GH39_791_MONOMER, MetaCyc_GH39_971_MONOMER, MetaCyc_GH39_2040_MONOMER, MetaCyc_GH39_2940_MONOMER, Acife_0187, MetaCyc_GH39_190_MONOMER, Acife_2556, MetaCyc_GH39_2596_MONOMER, Acife_2015, Acife_0189, Acife_2855, MetaCyc_GH39_2045_MONOMER, MetaCyc_GH39_192_MONOMER, MetaCyc_GH39_2906_MONOMER, Acife_0223, MetaCyc_GH39_226_MONOMER, MetaCyc_GH39_792_MONOMER, Acife_1053, MetaCyc_GH39_1062_MONOMER, MetaCyc_GH39_1843_MONOMER, Acife_0310, Acife_0186, Acife_0804, MetaCyc_GH39_189_MONOMER, MetaCyc_GH39_812_MONOMER, Acife_1707, MetaCyc_GH39_1733_MONOMER, Acife_1420, MetaCyc_GH39_1442_MONOMER, MetaCyc_GH39_1698_MONOMER

Subsystem: Glycolysis / Gluconeogenesis